sucrose biosynthesis II in an organism that the file does not name
Subsystem of halo_metacycmodel_100 (Halo-GEM), a genome-scale metabolic model of an organism that the file does not name. It holds 4 reactions and 6 genes.

reaction | equation | compartment | EC | gene rule | PMID
glucokinase;alpha-D-glucopyranose 6-kinase;ATP:D-glucose 6-phosphotransferase;hexokinase | ATP + D-Glucose => ADP + D-glucose-6-phosphate + H+ | system | 2.7.1.1, 2.7.1.2 | TD01GL001443 | -
phosphoglucomutase;alpha-phosphoglucomutase | alpha-D-glucopyranose 1-phosphate <=> D-glucose-6-phosphate | system | 5.4.2.2 | TD01GL000504 or TD01GL002488 | -
phosphohexose isomerase;phosphoglucose isomerase;glucose-6-phosphate isomerase;Glucose-6-phosphate isomerase;glucose 6-phosphate isomerase | D-glucose-6-phosphate <=> beta-D-fructofuranose 6-phosphate | system | 5.3.1.9 | TD01GL001404 or TD01GL002404 | -
UTP-glucose-1-phosphate uridylyltransferase;UTP--glucose-1-phosphate uridylyltransferase;UDP-glucose pyrophosphorylase;UTPmdashglucose-1-phosphate uridylyltransferase;UTP:glucose-1-phosphate uridylyltransferase;UDP-galactose/glucose pyrophosphorylase;UDP-D-glucose pyrophosphorylase | alpha-D-glucopyranose 1-phosphate + H+ + UTP <=> UDP-alpha-D-glucose + diphosphate | system | 2.7.7.64, 2.7.7.9 | TD01GL002487 | 16829585

Genes: TD01GL001443, TD01GL002487, TD01GL000504, TD01GL002488, TD01GL001404, TD01GL002404